# Methane metabolism - Roseovarius sp. THAF27
KEGG pathway roh00680
Organism: Roseovarius sp. THAF27 (Prokaryotes > Bacteria > Alphaproteobacteria > Roseovarius)
Derived from the reference map by orthology, which does not show that the pathway is active here.
Class: Metabolism > Energy metabolism

Methane is metabolized principally by methanotrophs and methanogens in the global carbon cycle. Methanotrophs consume methane as the only source of carbon, while methanogens produce methane as a metabolic byproduct. Methylotrophs, which are microorganisms that can obtain energy for growth by oxidizing one-carbon compounds, such as methanol and methane, are situated between methanotrophs and methanogens. Methanogens can obtain energy for growth by converting a limited number of substrates to methane under anaerobic conditions. Three types of methanogenic pathways are known: CO2 to methane, methanol to methane, and acetate to methane. Methanogens use 2-mercaptoethanesulfonate (CoM; coenzyme M) as the terminal methyl carrier in methanogenesis and have four enzymes for CoM biosynthesis. Coenzyme B-Coenzyme M heterodisulfide reductase (Hdr), requiring for the final reaction steps of methanogenic pathway, is divided into two types: cytoplasmic HdrABC in most methanogens and membrane-bound HdrED in Methanosarcina species. In methanotrophs and methyltrophs methane is oxidized to form formaldehyde, which is at the diverging point for further oxidation to CO2 for energy source and assimilation for biosynthesis. There are three pathways that convert formaldehyde to C2 or C3 compounds: serine pathway, ribulose monophosphate pathway, and xylulose monophosphate pathway. The first two pathways are found in prokaryotes and the third is found in yeast. As a special case of methylotrophs, various amines can be used as carbon sources in trimethylamine metabolism.

## Serine biosynthesis, glycerate-3P => serine (module M00020, complete in this genome)
Step 1: 3-Phospho-D-glycerate => 3-Phosphonooxypyruvate. 3-Phospho-D-glycerate + NAD+ <=> 3-Phosphonooxypyruvate + NADH + H+ (R01513, EC 1.1.1.95). Catalysed by D-3-phosphoglycerate dehydrogenase / 2-oxoglutarate reductase: serA (FIU89_19625).
Step 2: 3-Phosphonooxypyruvate => O-Phospho-L-serine. O-Phospho-L-serine + 2-Oxoglutarate <=> 3-Phosphonooxypyruvate + L-Glutamate (R04173, EC 2.6.1.52). Catalysed by phosphoserine aminotransferase: serC (FIU89_19630).
Step 3: O-Phospho-L-serine => L-Serine. O-Phospho-L-serine + H2O <=> L-Serine + Orthophosphate (R00582, EC 3.1.3.3). Catalysed by phosphoserine phosphatase: serB (FIU89_19640).

## Formaldehyde assimilation, serine pathway (module M00346, partly present)
Step 1: Glycine => L-Serine. Reaction R00945. No gene is listed for this step.
Step 2: L-Serine => Hydroxypyruvate. L-Serine + Glyoxylate <=> Hydroxypyruvate + Glycine (R00588, EC 2.6.1.45). Catalysed by alanine-glyoxylate transaminase / serine-glyoxylate transaminase / serine-pyruvate transaminase: FIU89_05885, FIU89_11575, FIU89_17520.
Step 3: Hydroxypyruvate => D-Glycerate. Reaction R01388. No gene is listed for this step.
Step 4: D-Glycerate => 2-Phospho-D-glycerate. D-Glycerate + ATP <=> 2-Phospho-D-glycerate + ADP (R08572, EC 2.7.1.165). Catalysed by glycerate 2-kinase: ttuD (FIU89_19400).
Step 5: 2-Phospho-D-glycerate <=> Phosphoenolpyruvate. 2-Phospho-D-glycerate <=> Phosphoenolpyruvate + H2O (R00658, EC 4.2.1.11). Catalysed by enolase 1/2/3: eno (FIU89_10715).
Step 6: Phosphoenolpyruvate => Oxaloacetate. Orthophosphate + Oxaloacetate <=> H2O + Phosphoenolpyruvate + CO2 (R00345, EC 4.1.1.31). Catalysed by phosphoenolpyruvate carboxylase: ppc (FIU89_17475).
Step 7: Oxaloacetate => (S)-Malate. (S)-Malate + NAD+ <=> Oxaloacetate + NADH + H+ (R00342, EC 1.1.1.37). Catalysed by malate dehydrogenase: mdh2 (FIU89_19190).
Step 8: (S)-Malate => L-Malyl-CoA. ATP + (S)-Malate + CoA <=> ADP + Orthophosphate + L-Malyl-CoA (R01256, EC 6.2.1.9). Catalysed by malate-CoA ligase subunit alpha: sucD3 (FIU89_11595); malate-CoA ligase subunit beta: sucC1 (FIU89_03745), sucC3 (FIU89_11590).
Step 9: L-Malyl-CoA => Glyoxylate. L-Malyl-CoA <=> Acetyl-CoA + Glyoxylate (R00473, EC 4.1.3.24). Catalysed by malyl-CoA/(S)-citramalyl-CoA lyase: mcl2 (FIU89_19925).
Step 10: Glyoxylate => Glycine. Reaction R00588 (FIU89_05885, FIU89_11575, FIU89_17520), as in step 2 of module M00346.

## Further reactions
Acetate <=> Acetyl phosphate. ATP + Acetate <=> ADP + Acetyl phosphate (R00315, EC 2.7.2.1). Catalysed by acetate kinase: ackA (FIU89_00480).
Acetyl phosphate <=> Acetyl-CoA. Acetyl-CoA + Orthophosphate <=> CoA + Acetyl phosphate (R00230, EC 2.3.1.8). Catalysed by phosphate acetyltransferase: pta (FIU89_00475).
Acetate <=> Acetyl-CoA. ATP + Acetate + CoA <=> AMP + Diphosphate + Acetyl-CoA (R00235, EC 6.2.1.1). Catalysed by acetyl-CoA synthetase: acsA2 (FIU89_07245), acsA3 (FIU89_07385), acsA4 (FIU89_12365).
(2R)-3-Sulfolactate => 3-Sulfopyruvate. (2R)-3-Sulfolactate + NAD+ <=> 3-Sulfopyruvate + NADH + H+ (R07136, EC 1.1.1.37). Catalysed by malate dehydrogenase: mdh2.
3-Sulfopyruvate => Sulfoacetaldehyde. 3-Sulfopyruvate <=> Sulfoacetaldehyde + CO2 (R05774, EC 4.1.1.79). Catalysed by sulfopyruvate decarboxylase subunit alpha: FIU89_08945.
Trimethylamine => 2-(Methylthio)ethanesulfonate. Trimethylamine + Coenzyme M <=> 2-(Methylthio)ethanesulfonate + Dimethylamine (R09124, EC 2.1.1.250). Catalysed by trimethylamine---corrinoid protein Co-methyltransferase: FIU89_06040, FIU89_08130, FIU89_09995, FIU89_17860.
Glycerone phosphate <=> D-Fructose 1,6-bisphosphate. D-Fructose 1,6-bisphosphate <=> Glycerone phosphate + D-Glyceraldehyde 3-phosphate (R01068, EC 4.1.2.13). Catalysed by fructose-bisphosphate aldolase, class I: fda (FIU89_12800).
D-Fructose 1,6-bisphosphate => D-Fructose 6-phosphate. D-Fructose 1,6-bisphosphate + H2O <=> D-Fructose 6-phosphate + Orthophosphate (R00762, EC 3.1.3.11). Catalysed by fructose-1,6-bisphosphatase II / sedoheptulose-1,7-bisphosphatase: glpX (FIU89_14645).
Methanol => Formaldehyde. Methanol + 2 Ferricytochrome cL <=> Formaldehyde + 2 Ferrocytochrome cL + 2 H+ (R01146, EC 1.1.2.10). Catalysed by lanthanide-dependent methanol dehydrogenase: moxF (FIU89_13740).
2-Phospho-D-glycerate <=> 3-Phospho-D-glycerate (R01518, EC 5.4.2.12). Catalysed by 2,3-bisphosphoglycerate-independent phosphoglycerate mutase: gpmI (FIU89_18725).
Formate => CO2. Formate + NAD+ <=> H+ + CO2 + NADH (R00519, EC 1.17.1.9). Catalysed by formate dehydrogenase iron-sulfur subunit: hndC1 (FIU89_00060), fdhB1 (FIU89_15850); formate dehydrogenase subunit gamma: hndA (FIU89_00065), fdnI (FIU89_15845); formate dehydrogenase beta subunit: hndC2 (FIU89_14055).
S-(Hydroxymethyl)glutathione => S-Formylglutathione. S-(Hydroxymethyl)glutathione + NAD+ <=> S-Formylglutathione + NADH + H+ (R06983, EC 1.1.1.284). Catalysed by S-(hydroxymethyl)glutathione dehydrogenase / alcohol dehydrogenase: frmA (FIU89_03600), flhA (FIU89_13725).
S-Formylglutathione => Formate. S-Formylglutathione + H2O <=> Formate + Glutathione (R00527, EC 3.1.2.12). Catalysed by S-formylglutathione hydrolase: fghA1 (FIU89_00345), fghA2 (FIU89_13730).
Methylamine => N-Methyl-L-glutamate. Methylamine + L-Glutamate <=> Ammonia + N-Methyl-L-glutamate (R01586, EC 2.1.1.21). Catalysed by methylamine---glutamate N-methyltransferase subunit A: glmS (FIU89_08600), purF2 (FIU89_17910); methylamine---glutamate N-methyltransferase subunit B: FIU89_17905; methylamine---glutamate N-methyltransferase subunit C: gltB1 (FIU89_08610), gltA2 (FIU89_17900).
N-Methyl-L-glutamate => Formaldehyde. N-Methyl-L-glutamate + Acceptor + H2O <=> L-Glutamate + Formaldehyde + Reduced acceptor (R00609, EC 1.5.99.5). Catalysed by methylglutamate dehydrogenase subunit A: soxB1 (FIU89_00280), soxB3 (FIU89_14595); methylglutamate dehydrogenase subunit C: gcvT1 (FIU89_00270), gcvT3 (FIU89_14585); methylglutamate dehydrogenase subunit D: FIU89_14580.
Dimethylamine => Methylamine. Dimethylamine + H2O + Electron-transferring flavoprotein <=> Methylamine + Formaldehyde + Reduced electron-transferring flavoprotein (R01588, EC 1.5.8.1). Catalysed by dimethylamine/trimethylamine dehydrogenase: tmd (FIU89_18495).
Trimethylamine => Dimethylamine. Trimethylamine + H2O + Electron-transferring flavoprotein <=> Dimethylamine + Formaldehyde + Reduced electron-transferring flavoprotein (R02511, EC 1.5.8.2). Catalysed by dimethylamine/trimethylamine dehydrogenase: tmd.
Trimethylamine => Trimethylamine N-oxide. Trimethylamine + NADPH + H+ + Oxygen <=> Trimethylamine N-oxide + NADP+ + H2O (R05623, EC 1.14.13.148). Catalysed by trimethylamine monooxygenase: hapE (FIU89_06135).
Trimethylamine N-oxide => Dimethylamine. Trimethylamine N-oxide <=> Dimethylamine + Formaldehyde (R02512, EC 4.1.2.32). Catalysed by trimethylamine-oxide aldolase: gcvT5 (FIU89_18655).

## Modules complete in this genome
Serine biosynthesis, glycerate-3P => serine (M00020)
